One subsystem of Bacteroides sp. 2_1_33B (cgj-tang/MAMBO_MCMC_run), a genome-scale metabolic model of Bacteroides sp.: 54 reactions and 35 genes.
The model file names no subsystems; reactions are grouped by the subsystem or pathway that their identifiers have in BiGG, VMH, KEGG or MetaCyc, so a group may be only a fragment of its pathway.

1. 3-oxoacyl-[acyl-carrier-protein] reductase (n-C4:0), EC 1.1.1.100
   Acetoacetyl-ACP + H+ + NADPH <-> (3R)-3-Hydroxyacyl-[acyl-carrier protein] + NADP+  (cytosol)
   Genes: 0000000.0.peg.1204 or 0000000.0.peg.2379

2. 3-hydroxyacyl-[acyl-carrier-protein] dehydratase (n-C4:0), EC 4.2.1.59
   (3R)-3-Hydroxyacyl-[acyl-carrier protein] -> But-2-enoyl-[acyl-carrier protein] + H2O  (cytosol)
   Genes: 0000000.0.peg.2684

3. enoyl-[acyl-carrier-protein] reductase (NADH) (n-C4:0), EC 1.3.1.9
   But-2-enoyl-[acyl-carrier protein] + H+ + NADH -> Butyryl-ACP (n-C4:0ACP) + NAD+  (cytosol)
   Genes: 0000000.0.peg.2013

4. 3-oxoacyl-[acyl-carrier-protein] synthase (n-C6:0), EC 2.3.1.41
   Butyryl-ACP (n-C4:0ACP) + H+ + Malonyl-[acyl-carrier protein] -> 3-Oxohexanoyl-[acyl-carrier protein] + acyl carrier protein + CO2  (cytosol)
   Genes: (0000000.0.peg.1203 and 0000000.0.peg.3695) or (0000000.0.peg.2380 and 0000000.0.peg.3695) or (0000000.0.peg.3020 and 0000000.0.peg.3695)

5. 3-oxoacyl-[acyl-carrier-protein] reductase (n-C6:0), EC 1.1.1.100
   3-Oxohexanoyl-[acyl-carrier protein] + H+ + NADPH <-> (R)-3-Hydroxyhexanoyl-[acyl-carrier protein] + NADP+  (cytosol)
   Genes: 0000000.0.peg.1204 or 0000000.0.peg.2379

6. 3-hydroxyacyl-[acyl-carrier-protein] dehydratase (n-C6:0), EC 4.2.1.59
   (R)-3-Hydroxyhexanoyl-[acyl-carrier protein] -> H2O + trans-Hex-2-enoyl-[acyl-carrier protein]  (cytosol)
   Genes: 0000000.0.peg.2684

7. enoyl-[acyl-carrier-protein] reductase (NADH) (n-C6:0), EC 1.3.1.9
   H+ + NADH + trans-Hex-2-enoyl-[acyl-carrier protein] -> Hexanoyl-ACP (n-C6:0ACP) + NAD+  (cytosol)
   Genes: 0000000.0.peg.2013

8. 3-oxoacyl-[acyl-carrier-protein] synthase (n-C8:0), EC 2.3.1.41
   H+ + Hexanoyl-ACP (n-C6:0ACP) + Malonyl-[acyl-carrier protein] -> 3-Oxooctanoyl-[acyl-carrier protein] + acyl carrier protein + CO2  (cytosol)
   Genes: (0000000.0.peg.1203 and 0000000.0.peg.3695) or (0000000.0.peg.2380 and 0000000.0.peg.3695) or (0000000.0.peg.3020 and 0000000.0.peg.3695)

9. 3-oxoacyl-[acyl-carrier-protein] reductase (n-C8:0), EC 1.1.1.100
   3-Oxooctanoyl-[acyl-carrier protein] + H+ + NADPH <-> (R)-3-Hydroxyoctanoyl-[acyl-carrier protein] + NADP+  (cytosol)
   Genes: 0000000.0.peg.1204 or 0000000.0.peg.2379

10. 3-hydroxyacyl-[acyl-carrier-protein] dehydratase (n-C8:0), EC 4.2.1.59
   (R)-3-Hydroxyoctanoyl-[acyl-carrier protein] -> H2O + trans-Oct-2-enoyl-[acyl-carrier protein]  (cytosol)
   Genes: 0000000.0.peg.2684

11. enoyl-[acyl-carrier-protein] reductase (NADH) (n-C8:0), EC 1.3.1.9
   H+ + NADH + trans-Oct-2-enoyl-[acyl-carrier protein] -> NAD+ + Octanoyl-ACP (n-C8:0ACP)  (cytosol)
   Genes: 0000000.0.peg.2013

12. 3-oxoacyl-[acyl-carrier-protein] synthase (n-C10:0), EC 2.3.1.41
   H+ + Malonyl-[acyl-carrier protein] + Octanoyl-ACP (n-C8:0ACP) -> 3-Oxodecanoyl-[acyl-carrier protein] + acyl carrier protein + CO2  (cytosol)
   Genes: (0000000.0.peg.1203 and 0000000.0.peg.3695) or (0000000.0.peg.2380 and 0000000.0.peg.3695) or (0000000.0.peg.3020 and 0000000.0.peg.3695)

13. 3-oxoacyl-[acyl-carrier-protein] reductase (n-C10:0), EC 1.1.1.100
   3-Oxodecanoyl-[acyl-carrier protein] + H+ + NADPH <-> (R)-3-Hydroxydecanoyl-[acyl-carrier protein] + NADP+  (cytosol)
   Genes: 0000000.0.peg.1204 or 0000000.0.peg.2379

14. 3-hydroxyacyl-[acyl-carrier-protein] dehydratase (n-C10:0), EC 4.2.1.59
   (R)-3-Hydroxydecanoyl-[acyl-carrier protein] -> H2O + trans-Dec-2-enoyl-[acyl-carrier protein]  (cytosol)
   Genes: 0000000.0.peg.2684

15. enoyl-[acyl-carrier-protein] reductase (NADH) (n-C10:0), EC 1.3.1.9
   H+ + NADH + trans-Dec-2-enoyl-[acyl-carrier protein] -> Decanoyl-ACP (n-C10:0ACP) + NAD+  (cytosol)
   Genes: 0000000.0.peg.2013

16. 3-oxoacyl-[acyl-carrier-protein] synthase (n-C12:0), EC 2.3.1.41
   Decanoyl-ACP (n-C10:0ACP) + H+ + Malonyl-[acyl-carrier protein] -> 3-Oxododecanoyl-[acyl-carrier protein] + acyl carrier protein + CO2  (cytosol)
   Genes: (0000000.0.peg.1203 and 0000000.0.peg.3695) or (0000000.0.peg.2380 and 0000000.0.peg.3695) or (0000000.0.peg.3020 and 0000000.0.peg.3695)

17. 3-oxoacyl-[acyl-carrier-protein] reductase (n-C12:0), EC 1.1.1.100
   3-Oxododecanoyl-[acyl-carrier protein] + H+ + NADPH <-> (R)-3-Hydroxydodecanoyl-[acyl-carrier protein] + NADP+  (cytosol)
   Genes: 0000000.0.peg.1204 or 0000000.0.peg.2379

18. 3-hydroxyacyl-[acyl-carrier-protein] dehydratase (n-C12:0), EC 4.2.1.59
   (R)-3-Hydroxydodecanoyl-[acyl-carrier protein] -> H2O + trans-Dodec-2-enoyl-[acyl-carrier protein]  (cytosol)
   Genes: 0000000.0.peg.2684

19. enoyl-[acyl-carrier-protein] reductase (NADH) (n-C12:0), EC 1.3.1.9
   H+ + NADH + trans-Dodec-2-enoyl-[acyl-carrier protein] -> Dodecanoyl-ACP (n-C12:0ACP) + NAD+  (cytosol)
   Genes: 0000000.0.peg.2013

20. 3-oxoacyl-[acyl-carrier-protein] synthase (n-C14:0), EC 2.3.1.41
   Dodecanoyl-ACP (n-C12:0ACP) + H+ + Malonyl-[acyl-carrier protein] -> 3-Oxotetradecanoyl-[acyl-carrier protein] + acyl carrier protein + CO2  (cytosol)
   Genes: (0000000.0.peg.1203 and 0000000.0.peg.3695) or (0000000.0.peg.2380 and 0000000.0.peg.3695) or (0000000.0.peg.3020 and 0000000.0.peg.3695)

21. 3-oxoacyl-[acyl-carrier-protein] reductase (n-C14:0), EC 1.1.1.100
   3-Oxotetradecanoyl-[acyl-carrier protein] + H+ + NADPH <-> (R)-3-Hydroxytetradecanoyl-[acyl-carrier protein] + NADP+  (cytosol)
   Genes: 0000000.0.peg.1204 or 0000000.0.peg.2379

22. 3-hydroxyacyl-[acyl-carrier-protein] dehydratase (n-C14:0), EC 4.2.1.59
   (R)-3-Hydroxytetradecanoyl-[acyl-carrier protein] -> H2O + trans-Tetradec-2-enoyl-[acyl-carrier protein]  (cytosol)
   Genes: 0000000.0.peg.2684

23. enoyl-[acyl-carrier-protein] reductase (NADH) (n-C14:0), EC 1.3.1.9
   H+ + NADH + trans-Tetradec-2-enoyl-[acyl-carrier protein] -> Myristoyl-ACP (n-C14:0ACP) + NAD+  (cytosol)
   Genes: 0000000.0.peg.2013

24. 3-oxoacyl-[acyl-carrier-protein] synthase (n-C16:0), EC 2.3.1.41
   H+ + Malonyl-[acyl-carrier protein] + Myristoyl-ACP (n-C14:0ACP) -> 3-Oxohexadecanoyl-[acyl-carrier protein] + acyl carrier protein + CO2  (cytosol)
   Genes: (0000000.0.peg.1203 and 0000000.0.peg.3695) or (0000000.0.peg.2380 and 0000000.0.peg.3695) or (0000000.0.peg.3020 and 0000000.0.peg.3695)

25. 3-oxoacyl-[acyl-carrier-protein] reductase (n-C16:0), EC 1.1.1.100
   3-Oxohexadecanoyl-[acyl-carrier protein] + H+ + NADPH <-> R-3-hydroxypalmitoyl-[acyl-carrier protein] + NADP+  (cytosol)
   Genes: 0000000.0.peg.1204 or 0000000.0.peg.2379

26. 3-hydroxyacyl-[acyl-carrier-protein] dehydratase (n-C16:0), EC 4.2.1.59
   R-3-hydroxypalmitoyl-[acyl-carrier protein] -> H2O + trans-Hexadec-2-enoyl-[acyl-carrier protein]  (cytosol)
   Genes: 0000000.0.peg.2684

27. enoyl-[acyl-carrier-protein] reductase (NADH) (n-C16:0), EC 1.3.1.9
   H+ + NADH + trans-Hexadec-2-enoyl-[acyl-carrier protein] -> NAD+ + Palmitoyl-ACP (n-C16:0ACP)  (cytosol)
   Genes: 0000000.0.peg.2013

28. 3-oxoacyl-[acyl-carrier-protein] synthase (n-C18:0), EC 2.3.1.41
   H+ + Malonyl-[acyl-carrier protein] + Palmitoyl-ACP (n-C16:0ACP) -> 3-Oxooctadecanoyl-[acyl-carrier protein] + acyl carrier protein + CO2  (cytosol)
   Genes: (0000000.0.peg.1203 and 0000000.0.peg.3695) or (0000000.0.peg.2380 and 0000000.0.peg.3695) or (0000000.0.peg.3020 and 0000000.0.peg.3695)

29. 3-oxoacyl-[acyl-carrier-protein] reductase (n-C18:0), EC 1.1.1.100
   3-Oxooctadecanoyl-[acyl-carrier protein] + H+ + NADPH <-> (R)-3-Hydroxyoctadecanoyl-[acyl-carrier protein] + NADP+  (cytosol)
   Genes: 0000000.0.peg.1204 or 0000000.0.peg.2379

30. 3-hydroxyacyl-[acyl-carrier-protein] dehydratase (n-C18:0), EC 4.2.1.59
   (R)-3-Hydroxyoctadecanoyl-[acyl-carrier protein] -> H2O + trans-octadec-2-enoyl-[acyl-carrier protein]  (cytosol)
   Genes: 0000000.0.peg.2684

31. enoyl-[acyl-carrier-protein] reductase (NADH) (n-C18:0), EC 1.3.1.9
   H+ + NADH + trans-octadec-2-enoyl-[acyl-carrier protein] -> NAD+ + Octadecanoyl-ACP (n-C18:0ACP)  (cytosol)
   Genes: 0000000.0.peg.2013

32. acyl-[acyl-carrier-protein] synthetase  (n-C12:0), EC 6.2.1.20
   acyl carrier protein + ATP + laurate -> AMP + Dodecanoyl-ACP (n-C12:0ACP) + Diphosphate  (cytosol)

33. glucosamine-1-phosphate N-acetyltransferase, EC 2.3.1.157
   Acetyl-CoA + D-Glucosamine 1-phosphate -> N-Acetyl-D-glucosamine 1-phosphate + CoA + H+  (cytosol)

34. UDP-N-acetylglucosamine diphosphorylase, EC 2.7.7.23
   N-Acetyl-D-glucosamine 1-phosphate + H+ + UTP -> Diphosphate + UDP-N-acetyl-alpha-D-glucosamine(2-)  (cytosol)

35. UDP-N-acetylglucosamine:undecaprenylphosphate N-acetylglucosamine -1-phosphate transferase, EC 2.7.8.33
   UDP-N-acetyl-alpha-D-glucosamine(2-) + Undecaprenyl phosphate -> UMP + Undecaprenyl diphospho N-acetyl-glucosamine  (cytosol)
   Genes: 0000000.0.peg.3315 or 0000000.0.peg.3796 or 0000000.0.peg.63 or 0000000.0.peg.909

36. UDP-N-acetylglucosamine 2-epimerase, EC 5.1.3.14
   UDP-N-acetyl-alpha-D-glucosamine(2-) <-> UDP-N-acetyl-D-mannosamine  (cytosol)
   Genes: 0000000.0.peg.1130 or 0000000.0.peg.1787 or 0000000.0.peg.3798

37. UDP-N-acetylglucosamine-N-acetylmuramyl-(pentapeptide)pyrophosphoryl-undecaprenol N-acetylglucosamine transferase, EC 2.4.1.227
   UDP-N-acetyl-alpha-D-glucosamine(2-) + Undecaprenyl-diphospho-N-acetylmuramoyl-L-alanyl-D-glutamyl-meso-2,6-diaminopimeloyl-D-alanyl-D-alanine -> H+ + Undecaprenyl-diphospho-N-acetylmuramoyl-(N-acetylglucosamine)-L-ala-D-glu-meso-2,6-diaminopimeloyl-D-ala-D-ala + UDP  (cytosol)
   Genes: 0000000.0.peg.3066

38. glucose-1-phosphate thymidylyltransferase, EC 2.7.7.24
   dTTP + D-Glucose 1-phosphate + H+ -> dTDP-glucose(2-) + Diphosphate  (cytosol)
   Genes: 0000000.0.peg.823

39. dTDPglucose 4,6-dehydratase, EC 4.2.1.46
   dTDP-glucose(2-) -> dTDP-4-dehydro-6-deoxy-alpha-D-glucose(2-) + H2O  (cytosol)
   Genes: 0000000.0.peg.2318 or 0000000.0.peg.489

40. dTDP-4-dehydrorhamnose 3,5-epimerase, EC 5.1.3.13
   dTDP-4-dehydro-6-deoxy-alpha-D-glucose(2-) -> dTDP-4-dehydro-6-deoxy-L-mannose(2-)  (cytosol)
   Genes: 0000000.0.peg.2317

41. glutamine-fructose-6-phosphate transaminase, EC 2.6.1.16
   D-Fructose 6-phosphate + L-glutamine -> D-Glucosamine 6-phosphate + L-glutamate(1-)  (cytosol)

42. phosphoglucosamine mutase, EC 5.4.2.10
   D-Glucosamine 1-phosphate <-> D-Glucosamine 6-phosphate  (cytosol)
   Genes: 469589.3.peg.3591

43. glutamate racemase, EC 5.1.1.3
   D-Glutamate <-> L-glutamate(1-)  (cytosol)
   Genes: 469589.3.peg.1724

44. mannose-1-phosphate guanylyltransferase (GDP), EC 2.7.7.22
   GDP + H+ + D-Mannose 1-phosphate -> GDP-alpha-D-mannose(2-) + phosphate  (cytosol)
   Genes: 0000000.0.peg.2121

45. GDP-D-mannose dehydratase, EC 4.2.1.47
   GDP-alpha-D-mannose(2-) -> GDP-4-dehydro-6-deoxy-alpha-D-mannose(2-) + H2O  (cytosol)
   Genes: 0000000.0.peg.821

46. myo-inositol 1-phosphatase, EC 3.1.3.25
   H2O + 1D-myo-inositol 1-phosphate(2-) -> myo-inositol + phosphate  (cytosol)
   Genes: 0000000.0.peg.3231

47. UDP-N-acetylenolpyruvoylglucosamine reductase, EC 1.1.1.158
   H+ + NADPH + UDP-N-acetyl-3-O-(1-carboxyvinyl)-D-glucosamine -> NADP+ + UDP-N-acetylmuramate  (cytosol)
   Genes: 0000000.0.peg.395

48. UDP-N-acetylmuramoyl-L-alanine synthetase, EC 6.3.2.8
   L-alanine + ATP + UDP-N-acetylmuramate -> ADP + H+ + phosphate + UDP-N-acetylmuramoyl-L-alanine  (cytosol)
   Genes: 0000000.0.peg.3065

49. UDP-N-acetylmuramoyl-L-alanyl-D-glutamate synthetase, EC 6.3.2.9
   ATP + D-Glutamate + UDP-N-acetylmuramoyl-L-alanine -> ADP + H+ + phosphate + UDP-N-acetylmuramoyl-L-alanyl-D-glutamate  (cytosol)
   Genes: 0000000.0.peg.3068

50. UDP-N-acetylmuramoyl-L-alanyl-D-glutamyl-meso-2,6-diaminopimelate synthetase, EC 6.3.2.13
   meso-2,6-Diaminoheptanedioate + ATP + UDP-N-acetylmuramoyl-L-alanyl-D-glutamate -> ADP + H+ + phosphate + UDP-N-acetylmuramoyl-L-alanyl-D-gamma-glutamyl-meso-2,6-diaminopimelate  (cytosol)
   Genes: 0000000.0.peg.3070

51. UDP-N-acetylmuramoyl-L-alanyl-D-glutamyl-meso-2,6-diaminopimeloyl-D-alanyl-D-alanine synthetase, EC 6.3.2.15
   D-Alanyl-D-alanine + ATP + UDP-N-acetylmuramoyl-L-alanyl-D-gamma-glutamyl-meso-2,6-diaminopimelate -> ADP + H+ + phosphate + UDP-N-acetylmuramoyl-L-alanyl-D-glutamyl-meso-2,6-diaminopimeloyl-D-alanyl-D-alanine  (cytosol)
   Genes: 0000000.0.peg.2012 or 0000000.0.peg.2030

52. phospho-N-acetylmuramoyl-pentapeptide-transferase (meso-2,6-diaminopimelate), EC 2.7.8.13
   Undecaprenyl phosphate + UDP-N-acetylmuramoyl-L-alanyl-D-glutamyl-meso-2,6-diaminopimeloyl-D-alanyl-D-alanine -> Undecaprenyl-diphospho-N-acetylmuramoyl-L-alanyl-D-glutamyl-meso-2,6-diaminopimeloyl-D-alanyl-D-alanine + UMP  (cytosol)
   Genes: 0000000.0.peg.3069

53. undecaprenyl-diphosphatase, EC 3.6.1.27
   H2O + Undecaprenyl diphosphate -> H+ + phosphate + Undecaprenyl phosphate  (cytosol)
   Genes: 0000000.0.peg.2985

54. UDPgalactopyranose mutase, EC 5.4.99.9
   UDP-D-galactose(2-) -> UDP-D-galacto-1,4-furanose  (cytosol)
   Genes: 0000000.0.peg.3313 or 0000000.0.peg.3742

Genes: 0000000.0.peg.2684, 0000000.0.peg.1204, 0000000.0.peg.2379, 0000000.0.peg.1203, 0000000.0.peg.3695, 0000000.0.peg.2380, 0000000.0.peg.3020, 0000000.0.peg.3315, 0000000.0.peg.3796, 0000000.0.peg.63, 0000000.0.peg.909, 0000000.0.peg.2013, 0000000.0.peg.823, 469589.3.peg.1724, 0000000.0.peg.821, 0000000.0.peg.2121, 0000000.0.peg.3231, 0000000.0.peg.3069, 469589.3.peg.3591, 0000000.0.peg.2317, 0000000.0.peg.2318, 0000000.0.peg.489, 0000000.0.peg.3070, 0000000.0.peg.1130, 0000000.0.peg.1787, 0000000.0.peg.3798, 0000000.0.peg.3066, 0000000.0.peg.3068, 0000000.0.peg.3065, 0000000.0.peg.395, 0000000.0.peg.2985, 0000000.0.peg.3313, 0000000.0.peg.3742, 0000000.0.peg.2012, 0000000.0.peg.2030

Subsystem: Cell Envelope Biosynthesis